# Purine metabolism - Bacillus thuringiensis serovar kurstaki HD73
KEGG pathway btt00230
Organism: Bacillus thuringiensis serovar kurstaki HD73 (Prokaryotes > Bacteria > Bacilli > Bacillus)
Derived from the reference map by orthology, which does not show that the pathway is active here.
Class: Metabolism > Nucleotide metabolism

De novo purine biosynthesis, PRPP + glutamine => IMP (module M00048, complete in this genome):
1. 5-Phospho-alpha-D-ribose 1-diphosphate + L-Glutamine => 5-Phosphoribosylamine. 5-Phosphoribosylamine + Diphosphate + L-Glutamate <=> L-Glutamine + 5-Phospho-alpha-D-ribose 1-diphosphate + H2O (R01072, EC 2.4.2.14). Catalysed by amidophosphoribosyltransferase: HD73_0338.
2. 5-Phosphoribosylamine => 5'-Phosphoribosylglycinamide. ATP + 5-Phosphoribosylamine + Glycine <=> ADP + Orthophosphate + 5'-Phosphoribosylglycinamide (R04144, EC 6.3.4.13). Catalysed by phosphoribosylamine---glycine ligase: HD73_0342.
3. 5'-Phosphoribosylglycinamide => 5'-Phosphoribosyl-N-formylglycinamide. 10-Formyltetrahydrofolate + 5'-Phosphoribosylglycinamide <=> Tetrahydrofolate + 5'-Phosphoribosyl-N-formylglycinamide (R04325, EC 2.1.2.2). Catalysed by phosphoribosylglycinamide formyltransferase 1: HD73_0340.
4. 5'-Phosphoribosyl-N-formylglycinamide => 2-(Formamido)-N1-(5'-phosphoribosyl)acetamidine. ATP + 5'-Phosphoribosyl-N-formylglycinamide + L-Glutamine + H2O <=> ADP + Orthophosphate + 2-(Formamido)-N1-(5'-phosphoribosyl)acetamidine + L-Glutamate (R04463, EC 6.3.5.3). Catalysed by phosphoribosylformylglycinamidine synthase subunit PurS: HD73_0335; phosphoribosylformylglycinamidine synthase subunit PurQ / glutaminase: HD73_0336; phosphoribosylformylglycinamidine synthase subunit PurL: HD73_0337.
5. 2-(Formamido)-N1-(5'-phosphoribosyl)acetamidine => Aminoimidazole ribotide. ATP + 2-(Formamido)-N1-(5'-phosphoribosyl)acetamidine <=> ADP + Orthophosphate + Aminoimidazole ribotide (R04208, EC 6.3.3.1). Catalysed by phosphoribosylformylglycinamidine cyclo-ligase: HD73_0339.
6. Aminoimidazole ribotide => 5-Carboxyamino-1-(5-phospho-D-ribosyl)imidazole. ATP + Aminoimidazole ribotide + HCO3- <=> ADP + Orthophosphate + 5-Carboxyamino-1-(5-phospho-D-ribosyl)imidazole (R07404, EC 6.3.4.18). Catalysed by 5-(carboxyamino)imidazole ribonucleotide synthase: HD73_0332.
7. 5-Carboxyamino-1-(5-phospho-D-ribosyl)imidazole <=> 1-(5-Phospho-D-ribosyl)-5-amino-4-imidazolecarboxylate (R07405, EC 5.4.99.18). Catalysed by 5-(carboxyamino)imidazole ribonucleotide mutase: HD73_0331.
8. 1-(5-Phospho-D-ribosyl)-5-amino-4-imidazolecarboxylate <=> 1-(5'-Phosphoribosyl)-5-amino-4-(N-succinocarboxamide)-imidazole. ATP + 1-(5-Phospho-D-ribosyl)-5-amino-4-imidazolecarboxylate + L-Aspartate <=> ADP + Orthophosphate + 1-(5'-Phosphoribosyl)-5-amino-4-(N-succinocarboxamide)-imidazole (R04591, EC 6.3.2.6). Catalysed by phosphoribosylaminoimidazole-succinocarboxamide synthase: HD73_0334.
9. 1-(5'-Phosphoribosyl)-5-amino-4-(N-succinocarboxamide)-imidazole <=> 1-(5'-Phosphoribosyl)-5-amino-4-imidazolecarboxamide. 1-(5'-Phosphoribosyl)-5-amino-4-(N-succinocarboxamide)-imidazole <=> Fumarate + 1-(5'-Phosphoribosyl)-5-amino-4-imidazolecarboxamide (R04559, EC 4.3.2.2). Catalysed by adenylosuccinate lyase: HD73_0333.
10. 1-(5'-Phosphoribosyl)-5-amino-4-imidazolecarboxamide => 1-(5'-Phosphoribosyl)-5-formamido-4-imidazolecarboxamide. 10-Formyltetrahydrofolate + 1-(5'-Phosphoribosyl)-5-amino-4-imidazolecarboxamide <=> Tetrahydrofolate + 1-(5'-Phosphoribosyl)-5-formamido-4-imidazolecarboxamide (R04560, EC 2.1.2.3). Catalysed by phosphoribosylaminoimidazolecarboxamide formyltransferase / IMP cyclohydrolase: HD73_0341.
11. 1-(5'-Phosphoribosyl)-5-formamido-4-imidazolecarboxamide <=> IMP. IMP + H2O <=> 1-(5'-Phosphoribosyl)-5-formamido-4-imidazolecarboxamide (R01127, EC 3.5.4.10). Catalysed by phosphoribosylaminoimidazolecarboxamide formyltransferase / IMP cyclohydrolase: HD73_0341.

Guanine ribonucleotide biosynthesis, IMP => GDP,GTP (module M00050, complete in this genome):
1. IMP => Xanthosine 5'-phosphate. IMP + NAD+ + H2O <=> Xanthosine 5'-phosphate + NADH + H+ (R01130, EC 1.1.1.205). Catalysed by IMP dehydrogenase: HD73_0009.
2. Xanthosine 5'-phosphate => GMP. ATP + Xanthosine 5'-phosphate + Ammonia <=> AMP + Diphosphate + GMP (R01230, EC 6.3.5.2). Catalysed by GMP synthase (glutamine-hydrolysing): HD73_0247. Alternatively: ATP + Xanthosine 5'-phosphate + L-Glutamine + H2O <=> AMP + Diphosphate + GMP + L-Glutamate (R01231, EC 6.3.5.2). Catalysed by GMP synthase (glutamine-hydrolysing): HD73_0247.
3. GMP <=> GDP. ATP + GMP <=> ADP + GDP (R00332, EC 2.7.4.8). Catalysed by guanylate kinase: HD73_4156.
4. GDP <=> GTP. ATP + GDP <=> ADP + GTP (R00330, EC 2.7.4.6). Catalysed by nucleoside-diphosphate kinase: HD73_1744.

Adenine ribonucleotide biosynthesis, IMP => ADP,ATP (module M00049, complete in this genome):
1. IMP => N6-(1,2-Dicarboxyethyl)-AMP. GTP + IMP + L-Aspartate <=> GDP + Orthophosphate + N6-(1,2-Dicarboxyethyl)-AMP (R01135, EC 6.3.4.4). Catalysed by adenylosuccinate synthase: HD73_5884.
2. N6-(1,2-Dicarboxyethyl)-AMP => AMP. N6-(1,2-Dicarboxyethyl)-AMP <=> Fumarate + AMP (R01083, EC 4.3.2.2). Catalysed by adenylosuccinate lyase: HD73_0333.
3. AMP <=> ADP. ATP + AMP <=> 2 ADP (R00127, EC 2.7.4.3). Catalysed by adenylate kinase: HD73_0131.
4. ADP <=> ATP. ATP + NDP <=> ADP + Nucleoside triphosphate (R00331, EC 2.7.4.6). Catalysed by nucleoside-diphosphate kinase: HD73_1744.

Deoxyribonucleotide biosynthesis, ADP/GDP/CDP/UDP => dATP/dGTP/dCTP/dUTP (module M00053, complete in this genome):
1. ADP => dADP. dADP + Thioredoxin disulfide + H2O <=> Thioredoxin + ADP (R02017, EC 1.17.4.1). Catalysed by ribonucleoside-diphosphate reductase alpha chain: HD73_1583; ribonucleoside-diphosphate reductase beta chain: HD73_1584.
2. dADP <=> dATP. ATP + dADP <=> ADP + dATP (R01137, EC 2.7.4.6). Catalysed by nucleoside-diphosphate kinase: HD73_1744.
3. New starting compound: GDP => dGDP. dGDP + Thioredoxin disulfide + H2O <=> GDP + Thioredoxin (R02019, EC 1.17.4.1). Catalysed by ribonucleoside-diphosphate reductase alpha chain: HD73_1583; ribonucleoside-diphosphate reductase beta chain: HD73_1584.
4. dGDP <=> dGTP. ATP + dGDP <=> ADP + dGTP (R01857, EC 2.7.4.6). Catalysed by nucleoside-diphosphate kinase: HD73_1744.
5. New starting compound: CDP => dCDP. dCDP + Thioredoxin disulfide + H2O <=> Thioredoxin + CDP (R02024, EC 1.17.4.1). Catalysed by ribonucleoside-diphosphate reductase alpha chain: HD73_1583; ribonucleoside-diphosphate reductase beta chain: HD73_1584.
6. dCDP => dCTP. ATP + dCDP <=> ADP + dCTP (R02326, EC 2.7.4.6). Catalysed by nucleoside-diphosphate kinase: HD73_1744.
7. New starting compound: UDP => dUDP. dUDP + Thioredoxin disulfide + H2O <=> Thioredoxin + UDP (R02018, EC 1.17.4.1). Catalysed by ribonucleoside-diphosphate reductase alpha chain: HD73_1583; ribonucleoside-diphosphate reductase beta chain: HD73_1584.
8. dUDP => dUTP. ATP + dUDP <=> ADP + dUTP (R02331, EC 2.7.4.6). Catalysed by nucleoside-diphosphate kinase: HD73_1744.

Adenine ribonucleotide degradation, AMP => Urate (module M00958, partly present):
1. AMP => IMP. Reaction R00181. No gene is listed for this step.
2. IMP => Inosine. IMP + H2O <=> Inosine + Orthophosphate (R01126, EC 3.1.3.5). Catalysed by 5'-nucleotidase: HD73_4401, HD73_5347, HD73_3977; 5'-nucleotidase / UDP-sugar diphosphatase: HD73_2848.
3. From the substrate of step 1: AMP => Adenosine. AMP + H2O <=> Adenosine + Orthophosphate (R00183, EC 3.1.3.5). Catalysed by 5'-nucleotidase: HD73_4401, HD73_5347, HD73_3977; 5'-nucleotidase / UDP-sugar diphosphatase: HD73_2848.
4. Adenosine => Inosine. Adenosine + H2O <=> Inosine + Ammonia (R01560, EC 3.5.4.4). Catalysed by purine-nucleoside/S-methyl-5'-thioadenosine phosphorylase / adenosine deaminase: HD73_4185.
5. Inosine <=> Hypoxanthine. Inosine + Orthophosphate <=> Hypoxanthine + alpha-D-Ribose 1-phosphate (R01863, EC 2.4.2.1). Catalysed by purine-nucleoside phosphorylase: HD73_4386; purine-nucleoside phosphorylase: HD73_1692; purine-nucleoside/S-methyl-5'-thioadenosine phosphorylase / adenosine deaminase: HD73_4185.
6. Hypoxanthine => Xanthine. Reaction R01768 or R01769. No gene is listed for this step.
7. Xanthine => Urate. Reaction R02103 or R02107. No gene is listed for this step.

Guanine ribonucleotide degradation, GMP => Urate (module M00959, partly present):
1. GMP => Guanosine. GMP + H2O <=> Guanosine + Orthophosphate (R01227, EC 3.1.3.5). Catalysed by 5'-nucleotidase: HD73_4401, HD73_5347, HD73_3977; 5'-nucleotidase / UDP-sugar diphosphatase: HD73_2848.
2. Guanosine <=> Guanine. Guanosine + Orthophosphate <=> Guanine + alpha-D-Ribose 1-phosphate (R02147, EC 2.4.2.1). Catalysed by purine-nucleoside phosphorylase: HD73_4386; purine-nucleoside phosphorylase: HD73_1692; purine-nucleoside/S-methyl-5'-thioadenosine phosphorylase / adenosine deaminase: HD73_4185.
3. Guanine => Xanthine. Reaction R01676. No gene is listed for this step.
4. Xanthine => Urate. Reaction R02103 or R02107. No gene is listed for this step.

Further reactions:
  D-Ribose 5-phosphate => 5-Phospho-alpha-D-ribose 1-diphosphate. ATP + D-Ribose 5-phosphate <=> AMP + 5-Phospho-alpha-D-ribose 1-diphosphate (R01049, EC 2.7.6.1). Catalysed by ribose-phosphate pyrophosphokinase: HD73_0048.
  1-(5'-Phosphoribosyl)-5-amino-4-imidazolecarboxamide <=> 5-Amino-4-imidazolecarboxyamide. 1-(5'-Phosphoribosyl)-5-amino-4-imidazolecarboxamide + Diphosphate <=> 5-Amino-4-imidazolecarboxyamide + 5-Phospho-alpha-D-ribose 1-diphosphate (R04378, EC 2.4.2.7). Catalysed by adenine phosphoribosyltransferase: HD73_4717.
  Adenine => Hypoxanthine. Adenine + H2O <=> Hypoxanthine + Ammonia (R01244, EC 3.5.4.2). Catalysed by adenine deaminase: HD73_2951.
  Hypoxanthine => IMP. IMP + Diphosphate <=> Hypoxanthine + 5-Phospho-alpha-D-ribose 1-diphosphate (R01132, EC 2.4.2.8). Catalysed by hypoxanthine phosphoribosyltransferase: HD73_5130, HD73_0063.
  Adenine <=> Deoxyadenosine. Deoxyadenosine + Orthophosphate <=> Adenine + 2-Deoxy-D-ribose 1-phosphate (R02557, EC 2.4.2.1). Catalysed by purine-nucleoside phosphorylase: HD73_4386; purine-nucleoside phosphorylase: HD73_1692.
  Deoxyadenosine => dAMP. ATP + Deoxyadenosine <=> ADP + dAMP (R02089, EC 2.7.1.76). Catalysed by deoxyadenosine/deoxycytidine kinase: HD73_0015.
  dAMP <=> dADP. ATP + dAMP <=> ADP + dADP (R01547, EC 2.7.4.3). Catalysed by adenylate kinase: HD73_0131.
  dAMP <=> Deoxyadenosine. dAMP + H2O <=> Deoxyadenosine + Orthophosphate (R02088, EC 3.1.3.5). Catalysed by 5'-nucleotidase: HD73_4401, HD73_5347, HD73_3977; 5'-nucleotidase / UDP-sugar diphosphatase: HD73_2848.
  Deoxyinosine <=> Hypoxanthine. Deoxyinosine + Orthophosphate <=> Hypoxanthine + 2-Deoxy-D-ribose 1-phosphate (R02748, EC 2.4.2.1). Catalysed by purine-nucleoside phosphorylase: HD73_4386; purine-nucleoside phosphorylase: HD73_1692.
  AMP <=> Adenine. AMP + Diphosphate <=> Adenine + 5-Phospho-alpha-D-ribose 1-diphosphate (R00190, EC 2.4.2.7). Catalysed by adenine phosphoribosyltransferase: HD73_4717.
  Inosine => Hypoxanthine. Inosine + H2O <=> Hypoxanthine + D-Ribose (R01770, EC 3.2.2.1). Catalysed by purine nucleosidase: HD73_3089, HD73_5466, HD73_3823.
  Adenosine => Adenine. Adenosine + H2O <=> Adenine + D-Ribose (R01245, EC 3.2.2.1). Catalysed by purine nucleosidase: HD73_3089, HD73_5466, HD73_3823.
  Adenosine <=> Adenine. Adenosine + Orthophosphate <=> Adenine + alpha-D-Ribose 1-phosphate (R01561, EC 2.4.2.1). Catalysed by purine-nucleoside phosphorylase: HD73_4386; purine-nucleoside phosphorylase: HD73_1692; purine-nucleoside/S-methyl-5'-thioadenosine phosphorylase / adenosine deaminase: HD73_4185.
  Xanthine => Xanthosine 5'-phosphate. Xanthosine 5'-phosphate + Diphosphate <=> Xanthine + 5-Phospho-alpha-D-ribose 1-diphosphate (R02142, EC 2.4.2.22, 2.4.2.8). Catalysed by hypoxanthine phosphoribosyltransferase: HD73_5130, HD73_0063; xanthine phosphoribosyltransferase: HD73_1799.
  Xanthosine 5'-phosphate => Xanthosine. Xanthosine 5'-phosphate + H2O <=> Xanthosine + Orthophosphate (R02719, EC 3.1.3.5). Catalysed by 5'-nucleotidase: HD73_4401, HD73_5347, HD73_3977; 5'-nucleotidase / UDP-sugar diphosphatase: HD73_2848.
  Xanthosine => Xanthine. Xanthosine + H2O <=> Xanthine + D-Ribose (R02143, EC 3.2.2.1). Catalysed by purine nucleosidase: HD73_3089, HD73_5466, HD73_3823.
  Xanthosine <=> Xanthine. Xanthosine + Orthophosphate <=> Xanthine + alpha-D-Ribose 1-phosphate (R02297, EC 2.4.2.1). Catalysed by purine-nucleoside phosphorylase: HD73_4386; purine-nucleoside phosphorylase: HD73_1692.
  Urea => HCO3- + Ammonia. Urea + 2 H2O <=> HCO3- + 2 Ammonia (R13420, EC 3.5.1.5). Catalysed by urease subunit alpha: HD73_3917; urease subunit beta: HD73_3918; urease subunit gamma: HD73_3919.
  Carbamoyl phosphate => HCO3- + Ammonia. ATP + Ammonia + HCO3- <=> ADP + Carbamoyl phosphate + H2O (R00150, EC 2.7.2.2). Catalysed by carbamate kinase: HD73_0492.
  ATP => dATP. ATP + Formate <=> dATP + CO2 + H2O (R11634, EC 1.1.98.6). Catalysed by ribonucleoside-triphosphate reductase (formate): HD73_3877.
  GMP => IMP. IMP + Ammonia + NADP+ <=> GMP + NADPH + H+ (R01134, EC 1.7.1.7). Catalysed by GMP reductase: HD73_5871.
  Guanosine => Guanine. Guanosine + H2O <=> Guanine + D-Ribose (R01677, EC 3.2.2.1). Catalysed by purine nucleosidase: HD73_3089, HD73_5466, HD73_3823.
  Guanine => GMP. GMP + Diphosphate <=> Guanine + 5-Phospho-alpha-D-ribose 1-diphosphate (R01229, EC 2.4.2.22, 2.4.2.8). Catalysed by hypoxanthine phosphoribosyltransferase: HD73_5130, HD73_0063; xanthine phosphoribosyltransferase: HD73_1799.
  dGTP => dGMP. dGTP + H2O <=> dGMP + Diphosphate (R01855, EC 3.6.1.-). Catalysed by XTP/dITP diphosphohydrolase: HD73_4787.
  dGMP <=> Deoxyguanosine. dGMP + H2O <=> Deoxyguanosine + Orthophosphate (R01968, EC 3.1.3.5). Catalysed by 5'-nucleotidase: HD73_4401, HD73_5347, HD73_3977; 5'-nucleotidase / UDP-sugar diphosphatase: HD73_2848.
  Deoxyguanosine <=> dGMP. ATP + Deoxyguanosine <=> ADP + dGMP (R01967, EC 2.7.1.113). Catalysed by deoxyguanosine kinase: HD73_0016.
  dGMP <=> dGDP. ATP + dGMP <=> ADP + dGDP (R02090, EC 2.7.4.8). Catalysed by guanylate kinase: HD73_4156.
  N6-Succino-2-amino-2'-deoxyadenylate => dZMP. N6-Succino-2-amino-2'-deoxyadenylate <=> dZMP + Fumarate (R12851, EC 4.3.2.2). Catalysed by adenylosuccinate lyase: HD73_0333.
  dZMP => dZDP. dZMP + ATP <=> dZDP + ADP (R12852, EC 2.7.4.8). Catalysed by guanylate kinase: HD73_4156.
  dZDP => dZTP. dZDP + ATP <=> dZTP + ADP (R12853, EC 2.7.4.6). Catalysed by nucleoside-diphosphate kinase: HD73_1744.
  Deoxyguanosine <=> Guanine. Deoxyguanosine + Orthophosphate <=> Guanine + 2-Deoxy-D-ribose 1-phosphate (R01969, EC 2.4.2.1). Catalysed by purine-nucleoside phosphorylase: HD73_4386; purine-nucleoside phosphorylase: HD73_1692.
  GTP => Guanosine 3'-diphosphate 5'-triphosphate. ATP + GTP <=> AMP + Guanosine 3'-diphosphate 5'-triphosphate (R00429, EC 2.7.6.5). Catalysed by GTP diphosphokinase / guanosine-3',5'-bis(diphosphate) 3'-diphosphatase: HD73_4716; GTP pyrophosphokinase: HD73_1429, HD73_4650.
  Guanosine 3'-diphosphate 5'-triphosphate <=> Guanosine 3',5'-bis(diphosphate). Guanosine 3'-diphosphate 5'-triphosphate + H2O <=> Guanosine 3',5'-bis(diphosphate) + Orthophosphate (R03409, EC 3.6.1.11, 3.6.1.40). Catalysed by exopolyphosphatase / guanosine-5'-triphosphate,3'-diphosphate pyrophosphatase: HD73_4279.
  Guanosine 3',5'-bis(diphosphate) <=> GDP. Guanosine 3',5'-bis(diphosphate) + H2O <=> GDP + Diphosphate (R00336, EC 3.1.7.2). Catalysed by GTP diphosphokinase / guanosine-3',5'-bis(diphosphate) 3'-diphosphatase: HD73_4716.
  GTP => dGTP. GTP + Formate <=> dGTP + CO2 + H2O (R11633, EC 1.1.98.6). Catalysed by ribonucleoside-triphosphate reductase (formate): HD73_3877.
  ITP => IDP. ITP + H2O <=> IDP + Orthophosphate (R00719, EC 3.6.1.73). Catalysed by inosine/xanthosine triphosphatase: HD73_5004.
  IDP <=> ITP. ATP + IDP <=> ADP + ITP (R00722, EC 2.7.4.6). Catalysed by nucleoside-diphosphate kinase: HD73_1744.
  ITP => IMP. ITP + H2O <=> IMP + Diphosphate (R00720, EC 3.6.1.66). Catalysed by XTP/dITP diphosphohydrolase: HD73_4787.
  ADP-ribose => D-Ribose 5-phosphate. ADP-ribose + H2O <=> AMP + D-Ribose 5-phosphate (R01054, EC 3.6.1.13, 3.6.1.-). Catalysed by ADP-ribose diphosphatase: HD73_4395.
  alpha-D-Ribose 1-phosphate <=> D-Ribose 5-phosphate (R01057, EC 5.4.2.2, 5.4.2.7). Catalysed by phosphoglucomutase: HD73_5217; phosphopentomutase: HD73_4387.
  XTP => Xanthosine 5'-phosphate. XTP + H2O <=> Xanthosine 5'-phosphate + Diphosphate (R02720, EC 3.6.1.66). Catalysed by XTP/dITP diphosphohydrolase: HD73_4787.
  dIDP <=> dITP. ATP + dIDP <=> ADP + dITP (R03530, EC 2.7.4.6). Catalysed by nucleoside-diphosphate kinase: HD73_1744.
  dITP => 2'-Deoxyinosine 5'-phosphate. dITP + H2O <=> 2'-Deoxyinosine 5'-phosphate + Diphosphate (R03531, EC 3.6.1.66). Catalysed by XTP/dITP diphosphohydrolase: HD73_4787.
  2',3'-Cyclic AMP => 3'-AMP. 2',3'-Cyclic AMP + H2O <=> 3'-AMP (R03537, EC 3.1.4.16). Catalysed by 2',3'-cyclic-nucleotide 2'-phosphodiesterase / 3'-nucleotidase: HD73_3979, HD73_3260, HD73_4425; 2',3'-cyclic-nucleotide 2'-phosphodiesterase: HD73_4063.
  3'-AMP => Adenosine. 3'-AMP + H2O <=> Adenosine + Orthophosphate (R01562, EC 3.1.3.6). Catalysed by 2',3'-cyclic-nucleotide 2'-phosphodiesterase / 3'-nucleotidase: HD73_3979, HD73_3260, HD73_4425.
  2',3'-Cyclic GMP => Guanosine 3'-phosphate. 2',3'-Cyclic GMP + H2O <=> Guanosine 3'-phosphate (R05135, EC 3.1.4.16). Catalysed by 2',3'-cyclic-nucleotide 2'-phosphodiesterase / 3'-nucleotidase: HD73_3979, HD73_3260, HD73_4425; 2',3'-cyclic-nucleotide 2'-phosphodiesterase: HD73_4063.
  Guanosine 3'-phosphate => Guanosine. Guanosine 3'-phosphate + H2O <=> Guanosine + Orthophosphate (R02148, EC 3.1.3.6). Catalysed by 2',3'-cyclic-nucleotide 2'-phosphodiesterase / 3'-nucleotidase: HD73_3979, HD73_3260, HD73_4425.
  Sulfate => Adenylyl sulfate. ATP + Sulfate <=> Diphosphate + Adenylyl sulfate (R00529, EC 2.7.7.4). Catalysed by sulfate adenylyltransferase: HD73_1652.
  Adenylyl sulfate => 3'-Phosphoadenylyl sulfate. ATP + Adenylyl sulfate <=> ADP + 3'-Phosphoadenylyl sulfate (R00509, EC 2.7.1.25). Catalysed by adenylylsulfate kinase: HD73_1653.

Modules complete in this genome:
  De novo purine biosynthesis, PRPP + glutamine => IMP (M00048)
  Adenine ribonucleotide biosynthesis, IMP => ADP,ATP (M00049)
  Guanine ribonucleotide biosynthesis, IMP => GDP,GTP (M00050)
  Deoxyribonucleotide biosynthesis, ADP/GDP/CDP/UDP => dATP/dGTP/dCTP/dUTP (M00053)
  PRPP biosynthesis, ribose-5P => PRPP (M00005)
